Homologous recombination - Helicobacter pylori 52
KEGG pathway hpz03440
Organism: Helicobacter pylori 52 (Prokaryotes > Bacteria > Campylobacterota > Helicobacter)
Derived from the reference map by orthology, which does not show that the pathway is active here.
Class: Genetic Information Processing > Replication and repair

Genes
  HPKB_1150: polynucleotide phosphorylase [K00962; EC 2.7.7.8]
  ruvC (HPKB_0472): Holliday junction resolvase [K01159; EC 3.1.21.10]
  HPKB_0040: replicative DNA helicase [K02314; EC 5.6.2.3]
  dnaG (HPKB_0015): DNA primase [K02316; EC 2.7.7.101]
  HPKB_0837: DNA polymerase III subunit beta [K02338; EC 2.7.7.7]
  HPKB_1182: DNA polymerase III holoenzyme delta subunit [K02340; EC 2.7.7.7]
  holB (HPKB_1167): DNA polymerase III subunit delta' [K02341; EC 2.7.7.7]
  HPKB_1452: DNA polymerase III subunit epsilon [K02342; EC 2.7.7.7]
  dnaX (HPKB_0632): DNA polymerase III subunits gamma and tau [K02343; EC 2.7.7.7]
  ssb (HPKB_1180): single-strand DNA-binding protein [K03111]
  ruvA (HPKB_0851): holliday junction DNA helicase RuvA [K03550]
  ruvB (HPKB_0393): Holliday junction DNA helicase B [K03551; EC 5.6.2.4]
  recA (HPKB_0161): recombination protein RecA [K03553]
  HPKB_1447: DNA repair protein RecN (Recombination protein N) [K03631]
  recG (HPKB_1424): ATP-dependent DNA helicase RecG [K03655; EC 5.6.2.4]
  HPKB_0879: ATP-dependent DNA helicase [K03657; EC 5.6.2.4]
  HPKB_1382: DNA helicase II [K03657; EC 5.6.2.4]
  HPKB_0996: primosomal protein N' (replication factor Y) [K04066; EC 5.6.2.4]
  recR (HPKB_0893): recombination protein RecR [K06187]
  recJ (HPKB_0351): single-stranded-DNA-specific exonuclease [K07462; EC 3.1.-.-]
